Protein modification in Homo sapiens
Subsystem of blankName (saracardoso/Metabolic_Models), a genome-scale metabolic model of Homo sapiens. It holds 8 reactions and 205 genes.

1. MAR07624, EC 3.2.2.19
   [protein]-omega-N-(ADP-D-ribosyl)-L-arginine + H2O -> [protein]-L-arginine + ADP-ribose  (cytosol)
   Genes: ADPRH
   KEGG R07626; MetaNetX MNXR111228 Closed in the default model.

2. MAR07622, EC 3.5.3.15
   [protein]-L-arginine + H2O -> [protein]-L-citrulline + NH4+  (cytosol)
   Genes: PADI2 or PADI3 or PADI1 or PADI4 or PADI6
   KEGG R02621; MetaNetX MNXR107622 Closed in the default model.

3. MAR09735
   [protein]-L-citrulline + H2O -> [protein] + citrulline  (cytosol) Closed in the default model.

4. MAR07282
   [protein] + asparagine -> [protein]-L-asparagine + H2O  (cytosol) Closed in the default model.

5. MAR07621
   [protein] + arginine -> [protein]-L-arginine + H2O  (cytosol) Closed in the default model.

6. MAR07626, EC 3.2.2.19
   H2O + N(omega)-(ADP-D-ribosyl)-L-arginine -> ADP-ribose + arginine  (cytosol)
   Genes: ADPRH
   KEGG R01886; MetaNetX MNXR107218 Closed in the default model.

7. MAR07617, EC 2.7.10.1, 2.7.10.2, 2.7.12.1, 2.7.12.2
   [protein]-L-tyrosine + ATP -> [protein]-tyrosine-phosphate + ADP + H+  (cytosol)
   Genes: (ERBB2 and EGFR) or (MAP2K2 and MAP2K1) or (PTK2B and EPHA1 and LCK) or (FLT4 and KDR) or FGR or MATK or DYRK4 or BTK or FYN or CLK1 or INSRR or MUSK or MAP2K3 or EPHA3 or ROS1 or STYK1 or TNK2 or LTK or ERBB3 or MAP2K4 or TIE1 or FGFR2 or FGFR3 or TESK2 or EPHA8 or TXK or MAP2K7 or FGFR1 or EPHA6 or TYRO3 or JAK2 or ABL1 or PTK6 or HCK or BMX or FLT1 or CSK or DYRK1B or TYK2 or JAK3 or MET or EPHB6 or TESK1 or MAP2K6 or FRK or PTK7 or TTK or CLK4 or ITK or PDGFRB or ZAP70 or EPHA4 or TEK or FLT3 or SRMS or DYRK2 or EPHB2 or PDGFRA or EPHA7 or TEC or BLK or MAP2K5 or IGF1R or NTRK3 or LMTK3 or EPHA2 or ABL2 or DYRK3 or EPHA5 or NTRK2 or FER or MERTK or EPHB1 or KIT or DYRK1A or FGFR4 or JAK1 or DDR2 or RYK or MST1R or LMTK2 or SYK or RET or AXL or SPRYD3 or PBK or ROR2 or PTK2 or ALK or INSR or PEAK1 or TNK1 or YES1 or CLK2 or ERBB4 or CLK3 or FES or CSF1R or EPHB3 or EPHA10 or ROR1 or EPHB4 or SRC or NTRK1 or DDR1 or INSL3 or LYN or PRAG1
   KEGG R02584; MetaNetX MNXR107595 Closed in the default model.

8. MAR07618, EC 3.1.3.48
   [protein]-tyrosine-phosphate + H2O -> [protein]-L-tyrosine + Pi  (cytosol)
   Genes: PTPRN or PTPRU or EYA2 or PTPN3 or PTPN21 or PTPN18 or PTPN23 or CDC14A or DUSP13B or PTPRH or PTPRC or CDC14B or DUSP12 or SSH1 or PTPN4 or MTMR3 or CDKN3 or CDC25B or EYA1 or PTPRS or PTPRZ1 or DUSP3 or PTPMT1 or PTPN5 or DUSP16 or PTPN6 or PTP4A1 or EYA4 or EPM2A or DUSP22 or DNAJC6 or DUSP1 or DUSP4 or PTPRB or PTPN12 or STYXL1 or DUSP9 or PTPRE or PTPRA or DUSP26 or PTPN22 or DUSP5 or DUSP6 or SSH2 or PTPRF or DUSP10 or ACP1 or PTPN7 or DUSP11 or PTPRG or PTPRJ or DUSP15 or PTPRO or PTPN14 or PTPRK or PTPRR or PTPRD or PTPRN2 or DUSP2 or PTPDC1 or EYA3 or CDC25C or DUSP23 or DUSP19 or PTPN13 or CDC25A or DUSP7 or DUSP18 or PTPN9 or FRMPD2 or SSH3 or PTPRM or PTPN2 or PTPN11 or PTP4A2 or PTP4A3 or DUSP8 or DUSP28 or DUSP29 or DUSP21 or PTPRT or PTPN1 or STYXL2 or CHMP4A or TPTE or DUSP14
   KEGG R02585; MetaNetX MNXR107596 Closed in the default model.